A KEGG organism pathway
Organism: Archangium violaceum (Prokaryotes > Bacteria > Myxococcota > Archangium)
Derived from the reference map by orthology, which does not show that the pathway is active here.

## Reaction sequence 1
1. ADP => dADP. dADP + Thioredoxin disulfide + H2O <=> Thioredoxin + ADP (R02017, EC 1.17.4.1). Catalysed by ribonucleoside-diphosphate reductase alpha chain: JQX13_02235, JQX13_48420; ribonucleoside-diphosphate reductase beta chain: JQX13_02240.
2. dADP <=> dATP. ATP + dADP <=> ADP + dATP (R01137, EC 2.7.4.6). Catalysed by nucleoside-diphosphate kinase: ndk (JQX13_39425).
3. New starting compound: GDP => dGDP. dGDP + Thioredoxin disulfide + H2O <=> GDP + Thioredoxin (R02019, EC 1.17.4.1). Catalysed by ribonucleoside-diphosphate reductase alpha chain: JQX13_02235, JQX13_48420; ribonucleoside-diphosphate reductase beta chain: JQX13_02240.
4. dGDP <=> dGTP. ATP + dGDP <=> ADP + dGTP (R01857, EC 2.7.4.6). Catalysed by nucleoside-diphosphate kinase: ndk.
5. New starting compound: CDP => dCDP. dCDP + Thioredoxin disulfide + H2O <=> Thioredoxin + CDP (R02024, EC 1.17.4.1). Catalysed by ribonucleoside-diphosphate reductase alpha chain: JQX13_02235, JQX13_48420; ribonucleoside-diphosphate reductase beta chain: JQX13_02240.
6. dCDP <=> dCTP. ATP + dCDP <=> ADP + dCTP (R02326, EC 2.7.4.6). Catalysed by nucleoside-diphosphate kinase: ndk.
7. New starting compound: UDP <=> dUDP. dUDP + Thioredoxin disulfide + H2O <=> Thioredoxin + UDP (R02018, EC 1.17.4.1). Catalysed by ribonucleoside-diphosphate reductase alpha chain: JQX13_02235, JQX13_48420; ribonucleoside-diphosphate reductase beta chain: JQX13_02240.
8. dUDP <=> dUTP. ATP + dUDP <=> ADP + dUTP (R02331, EC 2.7.4.6). Catalysed by nucleoside-diphosphate kinase: ndk.

## Reaction sequence 2
1. UDP <=> dUDP. Reaction R02018 (JQX13_02235, JQX13_48420, JQX13_02240), as in step 7 of reaction sequence 1.
2. dUDP <=> dUTP. Reaction R02331 (ndk), as in step 8 of reaction sequence 1.
3. dUTP => dUMP. dUTP + H2O <=> dUMP + Diphosphate (R02100, EC 3.6.1.23). Catalysed by dUTP diphosphatase: dut (JQX13_28775).
4. dUMP => dTMP. dUMP + 5,10-Methylenetetrahydrofolate <=> Dihydrofolate + dTMP (R02101, EC 2.1.1.45). Catalysed by thymidylate synthase: JQX13_08090, JQX13_25605.
5. dTMP => dTDP. ATP + dTMP <=> ADP + dTDP (R02094, EC 2.7.4.9). Catalysed by dTMP kinase: tmk (JQX13_18010), tmk (JQX13_31805), tmk (JQX13_37890).
6. dTDP <=> dTTP. ATP + dTDP <=> ADP + dTTP (R02093, EC 2.7.4.6). Catalysed by nucleoside-diphosphate kinase: ndk.

## Reaction sequence 3
1. IMP => Xanthosine 5'-phosphate. IMP + NAD+ + H2O <=> Xanthosine 5'-phosphate + NADH + H+ (R01130, EC 1.1.1.205). Catalysed by IMP dehydrogenase: JQX13_28580, guaB (JQX13_40890).
2. Xanthosine 5'-phosphate => GMP. ATP + Xanthosine 5'-phosphate + Ammonia <=> AMP + Diphosphate + GMP (R01230, EC 6.3.5.2). Catalysed by GMP synthase (glutamine-hydrolysing): JQX13_28050, guaA (JQX13_40900), JQX13_41855, JQX13_46385. Alternatively: ATP + Xanthosine 5'-phosphate + L-Glutamine + H2O <=> AMP + Diphosphate + GMP + L-Glutamate (R01231, EC 6.3.5.2). Catalysed by GMP synthase (glutamine-hydrolysing): JQX13_28050, guaA, JQX13_41855, JQX13_46385.
3. GMP <=> GDP. ATP + GMP <=> ADP + GDP (R00332, EC 2.7.4.8). Catalysed by guanylate kinase: gmk (JQX13_35045).
4. GDP <=> GTP. ATP + GDP <=> ADP + GTP (R00330, EC 2.7.4.6). Catalysed by nucleoside-diphosphate kinase: ndk.

## Reaction sequence 4
1. UMP <=> UDP. ATP + UMP <=> ADP + UDP (R00158, EC 2.7.4.22). Catalysed by uridylate kinase: JQX13_51000.
2. UDP <=> UTP. ATP + UDP <=> ADP + UTP (R00156, EC 2.7.4.6). Catalysed by nucleoside-diphosphate kinase: ndk.
3. UTP => CTP. ATP + UTP + Ammonia <=> ADP + Orthophosphate + CTP (R00571, EC 6.3.4.2). Catalysed by CTP synthase: JQX13_23800. Alternatively: ATP + UTP + L-Glutamine + H2O <=> ADP + Orthophosphate + CTP + L-Glutamate (R00573, EC 6.3.4.2). Catalysed by CTP synthase: JQX13_23800.
4. CTP <=> CDP. ATP + CDP <=> ADP + CTP (R00570, EC 2.7.4.6). Catalysed by nucleoside-diphosphate kinase: ndk.

## Reaction sequence 5 (genes listed for only part of it)
1. AMP => IMP. Reaction R00181. No gene is listed for this step.
2. IMP => Inosine. IMP + H2O <=> Inosine + Orthophosphate (R01126, EC 3.1.3.5). Catalysed by 5'-nucleotidase: JQX13_05385, JQX13_29435, JQX13_50910; 5'/3'-nucleotidase: surE (JQX13_08075), surE (JQX13_36165); 5'-nucleotidase / UDP-sugar diphosphatase: JQX13_37090, JQX13_44610, JQX13_49785, JQX13_51100.
3. From the substrate of step 1: AMP => Adenosine. AMP + H2O <=> Adenosine + Orthophosphate (R00183, EC 3.1.3.5). Catalysed by 5'-nucleotidase: JQX13_05385, JQX13_29435, JQX13_50910; 5'/3'-nucleotidase: surE; 5'-nucleotidase / UDP-sugar diphosphatase: JQX13_37090, JQX13_44610, JQX13_49785, JQX13_51100.
4. Adenosine => Inosine. Adenosine + H2O <=> Inosine + Ammonia (R01560, EC 3.5.4.4). Catalysed by adenosine deaminase: add (JQX13_00920), JQX13_47850; purine-nucleoside/S-methyl-5'-thioadenosine phosphorylase / adenosine deaminase: pgeF (JQX13_48055).
5. Inosine <=> Hypoxanthine. Inosine + Orthophosphate <=> Hypoxanthine + alpha-D-Ribose 1-phosphate (R01863, EC 2.4.2.1). Catalysed by purine-nucleoside phosphorylase: JQX13_27690; purine-nucleoside phosphorylase: deoD (JQX13_25935); purine-nucleoside/S-methyl-5'-thioadenosine phosphorylase / adenosine deaminase: pgeF.
6. Hypoxanthine => Xanthine. Hypoxanthine + NAD+ + H2O <=> Xanthine + NADH + H+ (R01768, EC 1.17.1.4). Catalysed by xanthine dehydrogenase YagR molybdenum-binding subunit: JQX13_47965; xanthine dehydrogenase YagS FAD-binding subunit: JQX13_47970; xanthine dehydrogenase small subunit: xdhA (JQX13_00390); xanthine dehydrogenase large subunit: xdhB (JQX13_00385); xanthine dehydrogenase YagT iron-sulfur-binding subunit: JQX13_47975.
7. Xanthine => Urate. Xanthine + NAD+ + H2O <=> Urate + NADH + H+ (R02103, EC 1.17.1.4). Catalysed by xanthine dehydrogenase YagR molybdenum-binding subunit: JQX13_47965; xanthine dehydrogenase YagS FAD-binding subunit: JQX13_47970; xanthine dehydrogenase small subunit: xdhA; xanthine dehydrogenase large subunit: xdhB; xanthine dehydrogenase YagT iron-sulfur-binding subunit: JQX13_47975.

## Reaction sequence 6
1. IMP => N6-(1,2-Dicarboxyethyl)-AMP. GTP + IMP + L-Aspartate <=> GDP + Orthophosphate + N6-(1,2-Dicarboxyethyl)-AMP (R01135, EC 6.3.4.4). Catalysed by adenylosuccinate synthase: JQX13_50005.
2. N6-(1,2-Dicarboxyethyl)-AMP => AMP. N6-(1,2-Dicarboxyethyl)-AMP <=> Fumarate + AMP (R01083, EC 4.3.2.2). Catalysed by adenylosuccinate lyase: JQX13_28790.
3. AMP <=> ADP. ATP + AMP <=> 2 ADP (R00127, EC 2.7.4.3). Catalysed by adenylate kinase: JQX13_37650.
4. ADP <=> ATP. ATP + NDP <=> ADP + Nucleoside triphosphate (R00331, EC 2.7.4.6). Catalysed by nucleoside-diphosphate kinase: ndk.

## Reaction sequence 7 (genes listed for only part of it)
1. GMP => Guanosine. GMP + H2O <=> Guanosine + Orthophosphate (R01227, EC 3.1.3.5). Catalysed by 5'-nucleotidase: JQX13_05385, JQX13_29435, JQX13_50910; 5'/3'-nucleotidase: surE; 5'-nucleotidase / UDP-sugar diphosphatase: JQX13_37090, JQX13_44610, JQX13_49785, JQX13_51100.
2. Guanosine <=> Guanine. Guanosine + Orthophosphate <=> Guanine + alpha-D-Ribose 1-phosphate (R02147, EC 2.4.2.1). Catalysed by purine-nucleoside phosphorylase: JQX13_27690; purine-nucleoside phosphorylase: deoD; purine-nucleoside/S-methyl-5'-thioadenosine phosphorylase / adenosine deaminase: pgeF.
3. Guanine => Xanthine. Reaction R01676. No gene is listed for this step.
4. Xanthine => Urate. Reaction R02103 (JQX13_47965, JQX13_47970, xdhA, xdhB, JQX13_47975), as in step 7 of reaction sequence 5.

## Further reactions
* Adenine <=> AMP. AMP + Diphosphate <=> Adenine + 5-Phospho-alpha-D-ribose 1-diphosphate (R00190, EC 2.4.2.7). Catalysed by adenine phosphoribosyltransferase: JQX13_51055.
* Hypoxanthine => IMP. IMP + Diphosphate <=> Hypoxanthine + 5-Phospho-alpha-D-ribose 1-diphosphate (R01132, EC 2.4.2.8). Catalysed by hypoxanthine phosphoribosyltransferase: hpt (JQX13_33020).
* GMP => IMP. IMP + Ammonia + NADP+ <=> GMP + NADPH + H+ (R01134, EC 1.7.1.7). Catalysed by GMP reductase: JQX13_41800.
* dGTP => Deoxyguanosine. dGTP + H2O <=> Deoxyguanosine + Triphosphate (R01856, EC 3.1.5.1). Catalysed by dGTPase: dgt (JQX13_11395).
* dGMP => Deoxyguanosine. dGMP + H2O <=> Deoxyguanosine + Orthophosphate (R01968, EC 3.1.3.5). Catalysed by 5'-nucleotidase: JQX13_05385, JQX13_29435, JQX13_50910; 5'/3'-nucleotidase: surE; 5'-nucleotidase / UDP-sugar diphosphatase: JQX13_37090, JQX13_44610, JQX13_49785, JQX13_51100.
* Deoxyguanosine <=> Guanine. Deoxyguanosine + Orthophosphate <=> Guanine + 2-Deoxy-D-ribose 1-phosphate (R01969, EC 2.4.2.1). Catalysed by purine-nucleoside phosphorylase: JQX13_27690; purine-nucleoside phosphorylase: deoD.
* Guanine => GMP. GMP + Diphosphate <=> Guanine + 5-Phospho-alpha-D-ribose 1-diphosphate (R01229, EC 2.4.2.8). Catalysed by hypoxanthine phosphoribosyltransferase: hpt.
* dGMP <=> dGDP. ATP + dGMP <=> ADP + dGDP (R02090, EC 2.7.4.8). Catalysed by guanylate kinase: gmk.
* Uracil => UMP. UMP + Diphosphate <=> Uracil + 5-Phospho-alpha-D-ribose 1-diphosphate (R00966, EC 2.4.2.9). Catalysed by uracil phosphoribosyltransferase: upp (JQX13_18795), upp (JQX13_29140), JQX13_33015.
* UMP => Uridine. UMP + H2O <=> Uridine + Orthophosphate (R00963, EC 3.1.3.5). Catalysed by 5'-nucleotidase: JQX13_05385, JQX13_29435, JQX13_50910; 5'/3'-nucleotidase: surE; 5'-nucleotidase / UDP-sugar diphosphatase: JQX13_37090, JQX13_44610, JQX13_49785, JQX13_51100.
* Uridine => UMP. ATP + Uridine <=> ADP + UMP (R00964, EC 2.7.1.48). Catalysed by uridine kinase: udk (JQX13_44385).
* Uridine => UMP. GTP + Uridine <=> GDP + UMP (R00968, EC 2.7.1.48). Catalysed by uridine kinase: udk.
* Uridine <=> Uracil. Uridine + Orthophosphate <=> Uracil + alpha-D-Ribose 1-phosphate (R01876, EC 2.4.2.2). Catalysed by pyrimidine-nucleoside phosphorylase: JQX13_27680.
* CMP => Cytidine. CMP + H2O <=> Cytidine + Orthophosphate (R00511, EC 3.1.3.5). Catalysed by 5'-nucleotidase: JQX13_05385, JQX13_29435, JQX13_50910; 5'/3'-nucleotidase: surE; 5'-nucleotidase / UDP-sugar diphosphatase: JQX13_37090, JQX13_44610, JQX13_49785, JQX13_51100.
* Cytidine => CMP. ATP + Cytidine <=> ADP + CMP (R00513, EC 2.7.1.48). Catalysed by uridine kinase: udk.
* CMP <=> CDP. ATP + CMP <=> ADP + CDP (R00512, EC 2.7.4.25). Catalysed by CMP/dCMP kinase: JQX13_43890.
* Cytidine => CMP. GTP + Cytidine <=> GDP + CMP (R00517, EC 2.7.1.48). Catalysed by uridine kinase: udk.
* Cytidine => Uridine. Cytidine + H2O <=> Uridine + Ammonia (R01878, EC 3.5.4.5). Catalysed by cytidine deaminase: JQX13_27700.
* Cytidine <=> Cytosine. Cytidine + Orthophosphate <=> Cytosine + alpha-D-Ribose 1-phosphate (R02296, EC 2.4.2.2). Catalysed by pyrimidine-nucleoside phosphorylase: JQX13_27680.
* dCMP => dUMP. dCMP + H2O <=> dUMP + Ammonia (R01663, EC 3.5.4.12). Catalysed by dCMP deaminase: JQX13_43930.
* dUMP => dUDP. ATP + dUMP <=> ADP + dUDP (R02098, EC 2.7.4.9). Catalysed by dTMP kinase: tmk.
* dUMP => Deoxyuridine. dUMP + H2O <=> Deoxyuridine + Orthophosphate (R02102, EC 3.1.3.5). Catalysed by 5'-nucleotidase: JQX13_05385, JQX13_29435, JQX13_50910; 5'/3'-nucleotidase: surE; 5'-nucleotidase / UDP-sugar diphosphatase: JQX13_37090, JQX13_44610, JQX13_49785, JQX13_51100.
* Deoxyuridine => dUMP. ATP + Deoxyuridine <=> ADP + dUMP (R02099, EC 2.7.1.21). Catalysed by thymidine kinase: JQX13_33010.
* dCMP => Deoxycytidine. dCMP + H2O <=> Deoxycytidine + Orthophosphate (R01664, EC 3.1.3.5). Catalysed by 5'-nucleotidase: JQX13_05385, JQX13_29435, JQX13_50910; 5'/3'-nucleotidase: surE; 5'-nucleotidase / UDP-sugar diphosphatase: JQX13_37090, JQX13_44610, JQX13_49785, JQX13_51100.
* Deoxycytidine => dCMP. ATP + Deoxycytidine <=> ADP + dCMP (R01666, EC 2.7.1.74). Catalysed by deoxyadenosine/deoxycytidine kinase: JQX13_31855, JQX13_37710.
* dCMP <=> dCDP. ATP + dCMP <=> ADP + dCDP (R01665, EC 2.7.4.25). Catalysed by CMP/dCMP kinase: JQX13_43890.
* Deoxycytidine => Deoxyuridine. Deoxycytidine + H2O <=> Deoxyuridine + Ammonia (R02485, EC 3.5.4.5). Catalysed by cytidine deaminase: JQX13_27700.
* dTMP => Thymidine. dTMP + H2O <=> Thymidine + Orthophosphate (R01569, EC 3.1.3.5). Catalysed by 5'-nucleotidase: JQX13_05385, JQX13_29435, JQX13_50910; 5'/3'-nucleotidase: surE; 5'-nucleotidase / UDP-sugar diphosphatase: JQX13_37090, JQX13_44610, JQX13_49785, JQX13_51100.
* Thymidine => dTMP. ATP + Thymidine <=> ADP + dTMP (R01567, EC 2.7.1.21). Catalysed by thymidine kinase: JQX13_33010.
* Thymidine <=> Thymine. Thymidine + Orthophosphate <=> Thymine + 2-Deoxy-D-ribose 1-phosphate (R01570, EC 2.4.2.2). Catalysed by pyrimidine-nucleoside phosphorylase: JQX13_27680.
* dTTP => dTMP. dTTP + H2O <=> dTMP + Diphosphate (R11323, EC 3.6.1.9, 3.6.1.-). Catalysed by nucleoside triphosphate diphosphatase: mazG (JQX13_34835); nucleoside triphosphate pyrophosphatase: maf (JQX13_49900).
* Adenosine <=> Adenine. Adenosine + Orthophosphate <=> Adenine + alpha-D-Ribose 1-phosphate (R01561, EC 2.4.2.1). Catalysed by purine-nucleoside phosphorylase: JQX13_27690; purine-nucleoside phosphorylase: deoD; purine-nucleoside/S-methyl-5'-thioadenosine phosphorylase / adenosine deaminase: pgeF.
* Xanthine => Xanthosine 5'-phosphate. Xanthosine 5'-phosphate + Diphosphate <=> Xanthine + 5-Phospho-alpha-D-ribose 1-diphosphate (R02142, EC 2.4.2.8). Catalysed by hypoxanthine phosphoribosyltransferase: hpt.
* Xanthosine 5'-phosphate => Xanthosine. Xanthosine 5'-phosphate + H2O <=> Xanthosine + Orthophosphate (R02719, EC 3.1.3.5). Catalysed by 5'-nucleotidase: JQX13_05385, JQX13_29435, JQX13_50910; 5'/3'-nucleotidase: surE; 5'-nucleotidase / UDP-sugar diphosphatase: JQX13_37090, JQX13_44610, JQX13_49785, JQX13_51100.
* Xanthosine <=> Xanthine. Xanthosine + Orthophosphate <=> Xanthine + alpha-D-Ribose 1-phosphate (R02297, EC 2.4.2.1). Catalysed by purine-nucleoside phosphorylase: JQX13_27690; purine-nucleoside phosphorylase: deoD.
* ATP => AMP. ATP + H2O <=> AMP + Diphosphate (R00087, EC 3.6.1.9). Catalysed by nucleoside triphosphate diphosphatase: mazG.
* GTP => GMP. GTP + H2O <=> GMP + Diphosphate (R00426, EC 3.6.1.9). Catalysed by nucleoside triphosphate diphosphatase: mazG.
* UTP => UMP. UTP + H2O <=> UMP + Diphosphate (R00662, EC 3.6.1.9, 3.6.1.-). Catalysed by nucleoside triphosphate diphosphatase: mazG; nucleoside triphosphate pyrophosphatase: maf.
* CTP => CMP. CTP + H2O <=> CMP + Diphosphate (R00515, EC 3.6.1.9, 3.6.1.-). Catalysed by nucleoside triphosphate diphosphatase: mazG; nucleoside triphosphate pyrophosphatase: maf.
* XTP => Xanthosine 5'-phosphate. XTP + H2O <=> Xanthosine 5'-phosphate + Diphosphate (R02720, EC 3.6.1.66). Catalysed by XTP/dITP diphosphohydrolase: JQX13_48990, rdgB (JQX13_52040).
* dIDP <=> dITP. ATP + dIDP <=> ADP + dITP (R03530, EC 2.7.4.6). Catalysed by nucleoside-diphosphate kinase: ndk.
* dITP => 2'-Deoxyinosine 5'-phosphate. dITP + H2O <=> 2'-Deoxyinosine 5'-phosphate + Diphosphate (R03531, EC 3.6.1.66). Catalysed by XTP/dITP diphosphohydrolase: JQX13_48990, rdgB.
* 2'-Deoxyinosine 5'-phosphate => Deoxyinosine. 2'-Deoxyinosine 5'-phosphate + H2O <=> Deoxyinosine + Orthophosphate (R12958, EC 3.1.3.5). Catalysed by 5'-nucleotidase: JQX13_05385, JQX13_29435, JQX13_50910; 5'/3'-nucleotidase: surE; 5'-nucleotidase / UDP-sugar diphosphatase: JQX13_37090, JQX13_44610, JQX13_49785, JQX13_51100.
* Deoxyinosine <=> Hypoxanthine. Deoxyinosine + Orthophosphate <=> Hypoxanthine + 2-Deoxy-D-ribose 1-phosphate (R02748, EC 2.4.2.1). Catalysed by purine-nucleoside phosphorylase: JQX13_27690; purine-nucleoside phosphorylase: deoD.
* XTP => XDP. XTP + H2O <=> XDP + Orthophosphate (R12589, EC 3.6.1.73). Catalysed by inosine/xanthosine triphosphatase: yjjX (JQX13_31290).
* ITP => IDP. ITP + H2O <=> IDP + Orthophosphate (R00719, EC 3.6.1.73). Catalysed by inosine/xanthosine triphosphatase: yjjX.
* IDP <=> ITP. ATP + IDP <=> ADP + ITP (R00722, EC 2.7.4.6). Catalysed by nucleoside-diphosphate kinase: ndk.
* dAMP <=> dADP. ATP + dAMP <=> ADP + dADP (R01547, EC 2.7.4.3). Catalysed by adenylate kinase: JQX13_37650.
* dAMP => Deoxyadenosine. dAMP + H2O <=> Deoxyadenosine + Orthophosphate (R02088, EC 3.1.3.5). Catalysed by 5'-nucleotidase: JQX13_05385, JQX13_29435, JQX13_50910; 5'/3'-nucleotidase: surE; 5'-nucleotidase / UDP-sugar diphosphatase: JQX13_37090, JQX13_44610, JQX13_49785, JQX13_51100.
* Deoxyadenosine => dAMP. ATP + Deoxyadenosine <=> ADP + dAMP (R02089, EC 2.7.1.76). Catalysed by deoxyadenosine/deoxycytidine kinase: JQX13_31855, JQX13_37710.
* Deoxyadenosine => Deoxyinosine. Deoxyadenosine + H2O <=> Deoxyinosine + Ammonia (R02556, EC 3.5.4.4). Catalysed by adenosine deaminase: add, JQX13_47850.
* Deoxyadenosine <=> Adenine. Deoxyadenosine + Orthophosphate <=> Adenine + 2-Deoxy-D-ribose 1-phosphate (R02557, EC 2.4.2.1). Catalysed by purine-nucleoside phosphorylase: JQX13_27690; purine-nucleoside phosphorylase: deoD.

The pathway described above: Nucleotide metabolism - Archangium violaceum
KEGG pathway avm01232
Class: Pathway map

## Modules complete in this genome
* Adenine ribonucleotide biosynthesis, IMP => ADP,ATP (M00049)
* Guanine ribonucleotide biosynthesis, IMP => GDP,GTP (M00050)
* Pyrimidine ribonucleotide biosynthesis, UMP => UDP/UTP,CDP/CTP (M00052)
* Deoxyribonucleotide biosynthesis, ADP/GDP/CDP/UDP => dATP/dGTP/dCTP/dUTP (M00053)
* Pyrimidine deoxyribonucleotide biosynthesis, UDP => dTTP (M00938)
* Adenine ribonucleotide degradation, AMP => Urate (M00958)
